One subsystem of SRR9275357.asm1 (Gibbons-Lab/2021_microbiome_course_data), a genome-scale metabolic model of an organism or community that the file does not name: 9 reactions and 1 gene.
The model file names no subsystems; reactions are grouped by the subsystem or pathway that their identifiers have in BiGG, VMH, KEGG or MetaCyc, so a group may be only a fragment of its pathway.

1. Creatinase
   Creatine cytosol + H2O => Sarcosine + Urea  (cytosol)

2. Carnitine 3 dehydrogenase
   L-Carnitine + NAD+ => 3 dehydrocarnitine + H+ + NADH  (cytosol)

3. 3 oxoacid CoA transferase  Succinyl CoA dehydrocarnitine
   3 dehydrocarnitine + Succinyl-CoA => 3 dehydrocarnitine coenzyme A + Succinate  (cytosol)

4. Glycine betaine CoA C acetyltransferase
   CoA + 3 dehydrocarnitine coenzyme A <=> Acetyl-CoA + Glycine betaine coenzyme A  (cytosol)

5. Glycine betaine CoA thioesterase
   Glycine betaine coenzyme A + H2O => CoA + Glycine betaine + H+  (cytosol)

6. Creatinine iminohydrolase
   Creatinine + H2O + H+ => N Methylhydantoin + Ammonium  (cytosol)
   Genes: k141_36_34

7. N methylhydantoinase  ATP hydrolysing
   ATP + 2 H2O + N Methylhydantoin => N Carbamoylsarcosine + ADP + 2 H+ + Phosphate  (cytosol)

8. N carbamoylsarcosine amidohydrolase
   N Carbamoylsarcosine + H2O + 2 H+ => CO2 + Ammonium + Sarcosine  (cytosol)

9. Gamma glutamyl gamma aminobutyric acid dehydrogenase
   Gamma-glutamyl-gamma-butyraldehyde + H2O + NAD+ <=> Gamma-glutamyl-gamma aminobutyric acid + 2 H+ + NADH  (cytosol)

Subsystem: Alternate Carbon and Nitrogen source, Amines and Polyamines Metabolism